1340842.3 (emmamglass/PATHGENN): Porphyrin and chlorophyll metabolism
Organism: Campylobacter jejuni subsp. jejuni str. RM3420
13 reactions and 18 genes.
The model file names no subsystems; reactions are grouped by the subsystem or pathway that their identifiers have in BiGG, VMH, KEGG or MetaCyc, so a group may be only a fragment of its pathway.
Identifiers like cjj:CJJ81176_0531 are KEGG genes, often of other species, which seem to stand in for this genome's matching genes.

reaction | equation | compartment | EC | gene rule | PMID
rxn30378_c: FCLT | Protoporphyrin + Fe2+ <-> Heme + 2 H+ | cytosol | 4.99.1.1 | cjj:CJJ81176_0531 | -
rxn07587_c: S-Adenosyl-L-Methionine:Cobalt-Precorrin-5B (C1)-Methyltransferase | Cobalt-precorrin 5B + S-Adenosyl-L-methionine <-> Cobalt-precorrin 6 + S-Adenosyl-homocysteine + H+ | cytosol | 2.1.1.195 | pth:PTH_0951 or fpr:FP2_02770 or fpa:FPR_29210 | -
rxn35413_c: Uroporphyrinogen Methyltransferase | 2 S-Adenosyl-L-methionine + UroporphyrinogenIII <-> Precorrin 2 + 2 S-Adenosyl-homocysteine + H+ | cytosol | 2.1.1.107 | abae:CL176_08965 | -
rxn38539_c: Magnesium-protoporphyrin IX chelatase | Mg + H2O + ATP + Protoporphyrin <-> Mg-protoporphyrin IX + ADP + Phosphate + 3 H+ | cytosol | 6.6.1.1 | abri:DFR85_08545 | -
rxn31826_c: Ferroxidase, Iron Ii:Oxygen Oxidoreductase | O2 + 4 H+ + 4 Fe2+ <-> 4 fe3 + 2 H2O | cytosol | 1.16.3.1 | msd:MYSTI_00116 or saci:Sinac_7157 | -
rxn35415_c: RXN-10642 | UroporphyrinogenI + 4 H+ -> CoproporphyrinogenI + 4 CO2 | cytosol | 4.1.1.37 | cjj:CJJ81176_1258 | -
rxn38136_c: (S)-4-Amino-5-oxopentanoate 4,5-aminomutase | L-Glutamate1-semialdehyde <-> 5-Aminolevulinate | cytosol | 5.4.3.8 | cjj:CJJ81176_0869 | -
rxn28081_c: 5-Aminolevulinate hydro-lyase(adding 5-aminolevulinate and | 2 5-Aminolevulinate -> 2 H2O + H+ + Porphobilinogen | cytosol | 4.2.1.24 | cjj:CJJ81176_1013 | -
rxn30743_c: (4-[2-carboxyethyl]-3-[carboxymethyl]pyrrol-2-yl)methyltransferase (hydrolysing) | 4 Porphobilinogen + H2O -> 4 NH3 + Hydroxymethylbilane | cytosol | 2.5.1.61, 4.3.1.8 | cje:Cj0545 | -
rxn31104_c: Hydroxymethylbilane hydro-lyase(cyclizing) | Hydroxymethylbilane <-> UroporphyrinogenIII + H2O | cytosol | 4.2.1.75 | cjj:CJJ81176_1098 | -
rxn27432_c: Uroporphyrinogen Iii Decarboxylase | 4 H+ + UroporphyrinogenIII -> 4 CO2 + CoproporphyrinogenIII | cytosol | 4.1.1.37 | cjj:CJJ81176_1258 | -
rxn32318_c: Coproporphyrinogen-Iii:S-Adenosyl-L-Methionine Oxidoreductase(Decarboxylating) | 2 S-Adenosyl-L-methionine + CoproporphyrinogenIII <-> 2 CO2 + 2 L-Methionine + ProtoporphyrinogenIX + 2 5'-Deoxyadenosine | cytosol | 1.3.98.3, 1.3.99.22 | cjj:CJJ81176_1010 or ckl:CKL_0899 or ccf:YSQ_02505 or ccoh:SAMEA4530647_0698 | -
rxn37661_c: Anaerobic Cobalt Chelatase | Co2+ + Sirohydrochlorin <-> Cobalt-precorrin 2 + 2 H+ | cytosol | 4.99.1.3 | kal:KALB_1452 | -